A KEGG organism pathway
Organism: Alteromonas mediterranea DE1 (Prokaryotes > Bacteria > other Gammaproteobacteria > Alteromonas)
Derived from the reference map by orthology, which does not show that the pathway is active here.

[Reactions]
- 2,4-Diamino-6-nitrotoluene <=> 2,4-Diamino-6-hydroxylaminotoluene (R08034, EC 1.12.99.6). Catalysed by hydrogenase large subunit: amad1_01530; hydrogenase small subunit: amad1_01525.

[Other genes on the map]
- amad1_15800: xenobiotic reductase

The pathway described above: Nitrotoluene degradation - Alteromonas mediterranea DE1
KEGG pathway amaa00633
Class: Metabolism > Xenobiotics biodegradation and metabolism
